Membrane Lipid Metabolism in an organism or community that the file does not name
Subsystem of JX_bin_5_pep (JianfengLiu1/Biohydrogen_GEMs_iMeta), a genome-scale metabolic model of an organism or community that the file does not name. It holds 45 reactions and 16 genes.
The model file names no subsystems; reactions are grouped by the subsystem or pathway that their identifiers have in BiGG, VMH, KEGG or MetaCyc, so a group may be only a fragment of its pathway.

reaction | equation | compartment | EC | gene rule | PMID
CTECOAI6: 3-cis-2-trans-enoyl-CoA isomerase | Tetradecenoyl-CoA (n-C14:1CoA) <=> Trans-Tetradec-2-enoyl-CoA | cytosol | 5.3.3.8 | JX_bin_5_GM000994 or JX_bin_5_GM001262 | -
ECOAH6: 3-hydroxyacyl-CoA dehydratase (3-hydroxytetradecanoyl-CoA) | (S)-3-Hydroxytetradecanoyl-CoA <=> H2O + Trans-Tetradec-2-enoyl-CoA | cytosol | 4.2.1.17, 4.2.1.74 | JX_bin_5_GM000994 or JX_bin_5_GM001262 | -
CTECOAI7: 3-cis-2-trans-enoyl-CoA isomerase | Hexadecenoyl-CoA (n-C16:1CoA) <=> Trans-Hexadec-2-enoyl-CoA | cytosol | 5.3.3.8 | JX_bin_5_GM000994 or JX_bin_5_GM001262 | -
ECOAH7: 3-hydroxyacyl-CoA dehydratase (3-hydroxyhexadecanoyl-CoA) | (S)-3-Hydroxyhexadecanoyl-CoA <=> H2O + Trans-Hexadec-2-enoyl-CoA | cytosol | 4.2.1.17, 4.2.1.74 | JX_bin_5_GM000994 or JX_bin_5_GM001262 | -
CTECOAI8: 3-cis-2-trans-enoyl-CoA isomerase | Octadecenoyl-CoA (n-C18:1CoA) <=> Trans-Octadec-2-enoyl-CoA | cytosol | 5.3.3.8 | JX_bin_5_GM000994 or JX_bin_5_GM001262 | -
ECOAH8: 3-hydroxyacyl-CoA dehydratase (3-hydroxyoctadecanoyl-CoA) | (S)-3-Hydroxyoctadecanoyl-CoA <=> H2O + Trans-Octadec-2-enoyl-CoA | cytosol | 4.2.1.134, 4.2.1.17 | JX_bin_5_GM000994 or JX_bin_5_GM001262 | -
ACACT10: 3-ketoacyl-CoA thiolase | 3-Oxododecanoyl-CoA + Coenzyme A => Acetyl-CoA + Decanoyl-CoA (n-C10:0CoA) | cytosol | - | JX_bin_5_GM000613 | -
ACACT1r: Acetyl-CoA C-acetyltransferase | 2 Acetyl-CoA <=> Acetoacetyl-CoA + Coenzyme A | cytosol | 2.3.1.9 | JX_bin_5_GM000613 or JX_bin_5_GM001263 or JX_bin_5_GM001672 or JX_bin_5_GM001994 | -
HACD1: 3-hydroxyacyl-CoA dehydrogenase (acetoacetyl-CoA) | Acetoacetyl-CoA + H+ + Nicotinamide adenine dinucleotide - reduced <=> (S)-3-Hydroxybutanoyl-CoA + Nicotinamide adenine dinucleotide | cytosol | 1.1.1.35 | JX_bin_5_GM000993 or JX_bin_5_GM001261 | -
ECOAH1: 3-hydroxyacyl-CoA dehydratase (3-hydroxybutanoyl-CoA) | (S)-3-Hydroxybutanoyl-CoA <=> Crotonoyl-CoA + H2O | cytosol | 4.2.1.150, 4.2.1.17, 4.2.1.55 | JX_bin_5_GM000994 or JX_bin_5_GM001262 | -
ACOAD1fr: Acyl-CoA dehydrogenase (butanoyl-CoA) | Crotonoyl-CoA + Flavin adenine dinucleotide reduced => Butanoyl-CoA + Flavin adenine dinucleotide oxidized | cytosol | - | JX_bin_5_GM001674 or JX_bin_5_GM001985 | -
ACACT2r: Acetyl-CoA C-acyltransferase (butanoyl-CoA) (r) | Acetyl-CoA + Butanoyl-CoA <=> 3-Oxohexanoyl-CoA + Coenzyme A | cytosol | 2.3.1.16, 2.3.1.9 | JX_bin_5_GM000613 or JX_bin_5_GM000621 or JX_bin_5_GM001263 | -
ACACT11: 3-ketoacyl-CoA thiolase | 3-Oxohexanoyl-CoA + Coenzyme A => Acetyl-CoA + Butanoyl-CoA | cytosol | - | JX_bin_5_GM000613 | -
ACACT3r: Acetyl-CoA C-acyltransferase (hexanoyl-CoA) (r) | Acetyl-CoA + Hexanoyl-CoA (n-C6:0CoA) <=> 3-Oxooctanoyl-CoA + Coenzyme A | cytosol | 2.3.1.9 | JX_bin_5_GM000613 or JX_bin_5_GM000621 or JX_bin_5_GM001263 | -
ACACT8: 3-ketoacyl-CoA thiolase | 3-Oxooctanoyl-CoA + Coenzyme A => Acetyl-CoA + Hexanoyl-CoA (n-C6:0CoA) | cytosol | - | JX_bin_5_GM000613 | -
ACACT4r: Acetyl-CoA C-acyltransferase (octanoyl-CoA) (r) | Acetyl-CoA + Octanoyl-CoA (n-C8:0CoA) <=> 3-Oxodecanoyl-CoA + Coenzyme A | cytosol | 2.3.1.16, 2.3.1.9 | JX_bin_5_GM000613 or JX_bin_5_GM000621 or JX_bin_5_GM001263 | -
ACACT13: 3-ketoacyl-CoA thiolase | 3-Oxodecanoyl-CoA + Coenzyme A => Acetyl-CoA + Octanoyl-CoA (n-C8:0CoA) | cytosol | - | JX_bin_5_GM000613 | -
ACACT5r: Acetyl-CoA C-acyltransferase (decanoyl-CoA) (r) | Acetyl-CoA + Decanoyl-CoA (n-C10:0CoA) <=> 3-Oxododecanoyl-CoA + Coenzyme A | cytosol | 2.3.1.9 | JX_bin_5_GM000613 or JX_bin_5_GM001263 | -
HACD5: 3-hydroxyacyl-CoA dehydrogenase (3-oxododecanoyl-CoA) | 3-Oxododecanoyl-CoA + H+ + Nicotinamide adenine dinucleotide - reduced <=> (S)-3-Hydroxydodecanoyl-CoA + Nicotinamide adenine dinucleotide | cytosol | 1.1.1.211, 1.1.1.35 | JX_bin_5_GM000622 or JX_bin_5_GM000993 or JX_bin_5_GM001261 | -
ECOAH5: 3-hydroxyacyl-CoA dehydratase (3-hydroxydodecanoyl-CoA) | (S)-3-Hydroxydodecanoyl-CoA <=> Trans-Dodec-2-enoyl-CoA + H2O | cytosol | 4.2.1.17, 4.2.1.74 | JX_bin_5_GM000994 or JX_bin_5_GM001262 | -
ACOAD5f: Acyl-CoA dehydrogenase (dodecanoyl-CoA) | Dodecanoyl-CoA (n-C12:0CoA) + Flavin adenine dinucleotide oxidized <=> Trans-Dodec-2-enoyl-CoA + Flavin adenine dinucleotide reduced | cytosol | 1.3.3.6, 1.3.8.7, 1.3.8.8, 1.3.99.-, 1.3.99.3 | - | -
ACACT6r: Acetyl-CoA C-acyltransferase (dodecanoyl-CoA) (r) | Acetyl-CoA + Dodecanoyl-CoA (n-C12:0CoA) <=> 3-Oxotetradecanoyl-CoA + Coenzyme A | cytosol | 2.3.1.16, 2.3.1.9 | JX_bin_5_GM000613 or JX_bin_5_GM001263 | -
ACACT9: 3-ketoacyl-CoA thiolase | 3-Oxotetradecanoyl-CoA + Coenzyme A => Acetyl-CoA + Dodecanoyl-CoA (n-C12:0CoA) | cytosol | - | JX_bin_5_GM000613 | -
ACACT7r: Acetyl-CoA C-acyltransferase (tetradecanoyl-CoA) (r) | Acetyl-CoA + Tetradecanoyl-CoA (n-C14:0CoA) <=> 3-Oxohexadecanoyl-CoA + Coenzyme A | cytosol | 2.3.1.155, 2.3.1.16, 2.3.1.9 | JX_bin_5_GM000613 or JX_bin_5_GM000621 or JX_bin_5_GM001263 | -
ACACT12: 3-ketoacyl-CoA thiolase | 3-Oxohexadecanoyl-CoA + Coenzyme A => Acetyl-CoA + Tetradecanoyl-CoA (n-C14:0CoA) | cytosol | - | JX_bin_5_GM000613 | -
ACACT8r: Acetyl-CoA acyltransferase (hexadecanoyl-CoA), (r) | 3-Oxooctadecanoyl-CoA + Coenzyme A <=> Acetyl-CoA + Palmitoyl-CoA (n-C16:0CoA) | cytosol | - | JX_bin_5_GM000613 or JX_bin_5_GM001263 | -
ACCOAC: Acetyl-CoA carboxylase | Acetyl-CoA + ATP + Bicarbonate => ADP + H+ + Malonyl CoA + Phosphate | cytosol | 6.4.1.2 | JX_bin_5_GM000585 or JX_bin_5_GM000679 | -
MCOATA: Malonyl-CoA-ACP transacylase | Acyl carrier protein + Malonyl CoA <=> Coenzyme A + Malonyl-[acyl-carrier protein] | cytosol | 2.3.1.-, 2.3.1.0, 2.3.1.39, 2.3.1.85, 2.3.1.86 | JX_bin_5_GM000978 | -
VCACT: Acetyl-CoA C-acyltransferase (3-oxovaleryl-CoA) | Acetyl-CoA + Propanoyl-CoA <=> 3-Ocopentanoyl-CoA + Coenzyme A | cytosol | - | JX_bin_5_GM000613 or JX_bin_5_GM001263 | -
HVCD: 3-hydroxyacyl-CoA dehydrogenase (3-hydroxyacyl-CoA dehydrogenase (3-oxovaleryl-CoA)) | 3-Ocopentanoyl-CoA + H+ + Nicotinamide adenine dinucleotide - reduced <=> 3-Hydroxypentoyl-CoA + Nicotinamide adenine dinucleotide | cytosol | - | JX_bin_5_GM000993 or JX_bin_5_GM001261 | -
VECOAH: 3-hydroxyacyl-CoA dehydratase (3-hydroxypentanoyl-CoA) | 3-Hydroxypentoyl-CoA <=> H2O + Pent-2-enoyl-CoA | cytosol | - | JX_bin_5_GM000994 or JX_bin_5_GM001262 | -
HACD7: 3-hydroxyacyl-CoA dehydrogenase (3-oxohexadecanoyl-CoA) | 3-Oxohexadecanoyl-CoA + H+ + Nicotinamide adenine dinucleotide - reduced <=> (S)-3-Hydroxyhexadecanoyl-CoA + Nicotinamide adenine dinucleotide | cytosol | 1.1.1.211, 1.1.1.35 | JX_bin_5_GM000622 or JX_bin_5_GM000993 or JX_bin_5_GM001261 | -
HACD6: 3-hydroxyacyl-CoA dehydrogenase (3-oxotetradecanoyl-CoA) | 3-Oxotetradecanoyl-CoA + H+ + Nicotinamide adenine dinucleotide - reduced <=> (S)-3-Hydroxytetradecanoyl-CoA + Nicotinamide adenine dinucleotide | cytosol | 1.1.1.211, 1.1.1.35 | JX_bin_5_GM000622 or JX_bin_5_GM000993 or JX_bin_5_GM001261 | -
HACD4: 3-hydroxyacyl-CoA dehydrogenase (3-oxodecanoyl-CoA) | 3-Oxodecanoyl-CoA + H+ + Nicotinamide adenine dinucleotide - reduced <=> (S)-3-Hydroxydecanoyl-CoA + Nicotinamide adenine dinucleotide | cytosol | 1.1.1.211, 1.1.1.35 | JX_bin_5_GM000622 or JX_bin_5_GM000993 or JX_bin_5_GM001261 | -
ECOAH4: 3-hydroxyacyl-CoA dehydratase (3-hydroxydecanoyl-CoA) | (S)-3-Hydroxydecanoyl-CoA <=> Trans-Dec-2-enoyl-CoA + H2O | cytosol | 4.2.1.17, 4.2.1.74 | JX_bin_5_GM000994 or JX_bin_5_GM001262 | -
ACOAD2f: Acyl-CoA dehydrogenase (hexanoyl-CoA) | Flavin adenine dinucleotide oxidized + Hexanoyl-CoA (n-C6:0CoA) <=> Flavin adenine dinucleotide reduced + Trans-Hex-2-enoyl-CoA | cytosol | 1.3.99.3 | JX_bin_5_GM000852 | -
ECOAH2: 3-hydroxyacyl-CoA dehydratase (3-hydroxyhexanoyl-CoA) | (S)-3-Hydroxyhexanoyl-CoA <=> H2O + Trans-Hex-2-enoyl-CoA | cytosol | 4.2.1.17, 4.2.1.74 | JX_bin_5_GM000994 or JX_bin_5_GM001262 | -
HACD3: 3-hydroxyacyl-CoA dehydrogenase (3-oxooctanoyl-CoA) | 3-Oxooctanoyl-CoA + H+ + Nicotinamide adenine dinucleotide - reduced <=> (S)-3-Hydroxyoctanoyl-CoA + Nicotinamide adenine dinucleotide | cytosol | 1.1.1.211, 1.1.1.35 | JX_bin_5_GM000622 or JX_bin_5_GM000993 or JX_bin_5_GM001261 | -
ECOAH3: 3-hydroxyacyl-CoA dehydratase (3-hydroxyoctanoyl-CoA) | (S)-3-Hydroxyoctanoyl-CoA <=> H2O + Trans-Oct-2-enoyl-CoA | cytosol | 4.2.1.17, 4.2.1.74 | JX_bin_5_GM000994 or JX_bin_5_GM001262 | -
ACOAD1f: Acyl-CoA dehydrogenase (butanoyl-CoA) | Butanoyl-CoA + Flavin adenine dinucleotide oxidized => Crotonoyl-CoA + Flavin adenine dinucleotide reduced | cytosol | 1.3.3.6, 1.3.8.1, 1.3.8.7, 1.3.99.-, 1.3.99.3 | JX_bin_5_GM000852 | -
HACD2: 3-hydroxyacyl-CoA dehydrogenase (3-oxohexanoyl-CoA) | 3-Oxohexanoyl-CoA + H+ + Nicotinamide adenine dinucleotide - reduced <=> (S)-3-Hydroxyhexanoyl-CoA + Nicotinamide adenine dinucleotide | cytosol | 1.1.1.211, 1.1.1.35 | JX_bin_5_GM000622 or JX_bin_5_GM000993 or JX_bin_5_GM001261 | -
HACD1i: 3-hydroxyacyl-CoA dehydrogenase (acetoacetyl-CoA) | (S)-3-Hydroxybutanoyl-CoA + Nicotinamide adenine dinucleotide => Acetoacetyl-CoA + H+ + Nicotinamide adenine dinucleotide - reduced | cytosol | 1.1.1.35 | JX_bin_5_GM001261 | -
KAT1: 3-ketoacyl-CoA thiolase | Acetoacetyl-CoA + Coenzyme A => 2 Acetyl-CoA | cytosol | 2.3.1.9 | JX_bin_5_GM000613 | -
HACD8: 3-hydroxyacyl-CoA dehydrogenase (3-oxooctadecanoyl-CoA), peroxisomal | 3-Oxooctadecanoyl-CoA + H+ + Nicotinamide adenine dinucleotide - reduced <=> (S)-3-Hydroxyoctadecanoyl-CoA + Nicotinamide adenine dinucleotide | cytosol | 1.1.1.35 | JX_bin_5_GM000993 or JX_bin_5_GM001261 | -
HACD8i: 3-hydroxyacyl-CoA dehydrogenase (3-oxooctadecanoyl-CoA) | (S)-3-Hydroxyoctadecanoyl-CoA + Nicotinamide adenine dinucleotide => 3-Oxooctadecanoyl-CoA + H+ + Nicotinamide adenine dinucleotide - reduced | cytosol | 1.1.1.35 | JX_bin_5_GM000994 | -